Phospholipid Biosynthesis CL(14:0/16:0/14:0/16:1(9Z)) (SMP0603312)

Organism: Escherichia coli ED1a
Category: Metabolite Pathway / Metabolic

Summary
Phospholipids are membrane components in E. coli. The major phospholipids of E. coli are phosphatidylethanolamine, phosphatidylglycerol, and cardiolipin. All phospholipids contain sn-glycerol-3-phosphate esterified with fatty acids at the sn-1 and sn-2 positions. The reaction starts from a glycerone phosphate (dihydroxyacetone phosphate) produced in glycolysis. The glycerone phosphate is transformed into an sn-glycerol 3-phosphate (glycerol 3 phosphate) by NADPH-driven glycerol-3-phosphate dehydrogenase. sn-Glycerol 3-phosphate is transformed to a 1-acyl-sn-glycerol 3-phosphate (lysophosphatidic acid). This can be achieved by an sn-glycerol-3-phosphate acyltransferase that interacts either with a long-chain acyl-CoA or with an acyl-[acp]. The 1-acyl-sn-glycerol 3-phosphate is transformed into a 1,2-diacyl-sn-glycerol 3-phosphate (phosphatidic acid) through a 1-acylglycerol-3-phosphate O-acyltransferase. This compound is then converted into a CPD-diacylglycerol through a CTP phosphatidate cytididyltransferase. CPD-diacylglycerol can be transformed either into an L-1-phosphatidylserine or an L-1-phosphatidylglycerol-phosphate through a phosphatidylserine synthase or a phosphatidylglycerophosphate synthase, respectively. The L-1-phosphatidylserine transforms into L-1-phosphatidylethanolamine through a phosphatidylserine decarboxylase. On the other hand, L-1-phosphatidylglycerol-phosphate gets transformed into an L-1-phosphatidyl-glycerol through a phosphatidylglycerophosphatase. These 2 products combine to produce a cardiolipin and an ethanolamine. The L-1 phosphatidyl-glycerol can also interact with cardiolipin synthase resulting in a glycerol and a cardiolipin.

Metabolites
acyl-[acp] ; a holo-[acyl-carrier protein]; CDP-DG(14:0/16:0); CDP-DG(14:0/16:1(9Z)); CL(14:0/16:0/14:0/16:1(9Z)); Cytidine monophosphate; Cytidine triphosphate; Dihydroxyacetone phosphate; Ethanolamine; Glycerol; Glycerol 3-phosphate; L-Serine; LysoPA(14:0/0:0); NADP; NADPH; PA(14:0/16:0); PE(14:0/16:0); PG(14:0/16:0); PG(14:0/16:1(9Z)); PGP(14:0/16:1(9Z)); PS(14:0/16:0); Tetradecanoyl-CoA 

Reactions among these elements
1. acyl-[acp]  + Glycerol 3-phosphate => a holo-[acyl-carrier protein] + LysoPA(14:0/0:0); enzyme: glycerol-3-phosphate acyltransferase
2. CDP-DG(14:0/16:1(9Z)) + Glycerol 3-phosphate => PGP(14:0/16:1(9Z)) + Hydrogen Ion + Cytidine monophosphate; enzyme: CDP-diacylglycerol--glycerol-3-phosphate 3-phosphatidyltransferase
3. PG(14:0/16:1(9Z)) + PE(14:0/16:0) => Ethanolamine + CL(14:0/16:0/14:0/16:1(9Z)); enzyme: cardiolipin synthase c
4. PG(14:0/16:1(9Z)) + PG(14:0/16:0) => Glycerol + CL(14:0/16:0/14:0/16:1(9Z)); enzyme: cardiolipin synthase
5. PA(14:0/16:0) + Hydrogen Ion + Cytidine triphosphate => Pyrophosphate + CDP-DG(14:0/16:0); enzyme: Phosphatidate cytidylyltransferase
6. Tetradecanoyl-CoA  + Glycerol 3-phosphate => Coenzyme A + LysoPA(14:0/0:0); enzyme: Glycerol-3-phosphate acyltransferase, glycerol-3-phosphate acyltransferase

References
PMID 8041620, PMID 9278503, PMID 16738553, PMID 10074094, PMID 6251087, PMID 6997313, PMID 1557036, PMID 2995358, PMID 2002065, PMID 9205837, PMID 3042771, PMID 7610040, PMID 3003065, PMID 8195097, PMID 9097040, PMID 2846511, PMID 8940025